Cardiolipin Biosynthesis CL(i-13:0/18:2(9Z,11Z)/i-20:0/i-13:0) (SMP0055197, PW056105)

Organism: Homo sapiens
Category: Disease

Description
Cardiolipin (CL) is an important component of the inner mitochondrial membrane where it constitutes about 20% of the total lipid composition. It is essential for the optimal function of numerous enzymes that are involved in mitochondrial energy metabolism. (Wikipedia) Cardiolipin biosynthesis occurs mainly in the mitochondria, but there also exists an alternative synthesis route for CDP-diacylglycerol that takes place in the endoplasmic reticulum. This second route may supplement this pathway. All membrane-localized enzymes are coloured dark green in the image. First, dihydroxyacetone phosphate (or glycerone phosphate) from glycolysis is used by the cytosolic enzyme glycerol-3-phosphate dehydrogenase [NAD(+)] to synthesize sn-glycerol 3-phosphate. Second, the mitochondrial outer membrane enzyme glycerol-3-phosphate acyltransferase esterifies an acyl-group to the sn-1 position of sn-glycerol 3-phosphate to form 1-acyl-sn-glycerol 3-phosphate (lysophosphatidic acid or LPA). Third, the enzyme 1-acyl-sn-glycerol-3-phosphate acyltransferase converts LPA into phosphatidic acid (PA or 1,2-diacyl-sn-glycerol 3-phosphate) by esterifying an acyl-group to the sn-2 position of the glycerol backbone. PA is then transferred to the inner mitochondrial membrane to continue cardiolipin synthesis. Fourth, magnesium-dependent phosphatidate cytidylyltransferase catalyzes the conversion of PA into CDP-diacylglycerol. Fifth, CDP-diacylglycerol--glycerol-3-phosphate 3-phosphatidyltransferase synthesizes phosphatidylglycerophosphate (PGP). Sixth, phosphatidylglycerophosphatase and protein-tyrosine phosphatase dephosphorylates PGP to form phosphatidylglycerol (PG). Last, cardiolipin synthase catalyzes the synthesis of cardiolipin by transferring a phosphatidyl group from a second CDP-diacylglycerol to PG. It requires a divalent metal cation cofactor. Newly synthesized cardiolipins undergo remodeling, a process carried out by the enzyme tafazzin. A mutated tafazzin gene disrupts this post-synthetic remodeling and causes Barth syndrome (BTHS), an X-linked human disease (PMID: 16973164). BTHS patients seem to lack acyl specificity and consequently, many potential cardiolipin species can exist (PMID: 16226238).

Steps
1. NADH + Dihydroxyacetone phosphate + Hydrogen Ion => NAD + Glycerol 3-phosphate; catalysed by Glycerol-3-phosphate dehydrogenase [NAD(+)], cytoplasmic (GPD1)
2. Isotridecanoyl-CoA + Glycerol 3-phosphate => Coenzyme A + LPA(i-13:0/0:0); catalysed by Glycerol-3-phosphate acyltransferase 1, mitochondrial (GPAM)
3. LPA(i-13:0/0:0) + (9Z,11Z)-Octadecadienoyl-CoA => PA(i-13:0/18:2(9Z,11Z)) + Coenzyme A; catalysed by 1-acyl-sn-glycerol-3-phosphate acyltransferase epsilon (AGPAT5)
4. PA(i-13:0/18:2(9Z,11Z)) + Cytidine triphosphate => CDP-DG(i-13:0/18:2(9Z,11Z)) + Pyrophosphate; catalysed by Phosphatidate cytidylyltransferase 2 (CDS2); EC 2.7.7.41
5. CDP-DG(i-13:0/18:2(9Z,11Z)) + Glycerol 3-phosphate => Cytidine monophosphate + PGP(i-13:0/18:2(9Z,11Z)); catalysed by CDP-diacylglycerol--glycerol-3-phosphate 3-phosphatidyltransferase, mitochondrial (PGS1); EC 2.7.8.5
6. Water + PGP(i-13:0/18:2(9Z,11Z)) => PG(i-13:0/18:2(9Z,11Z)) + Phosphate; catalysed by Phosphatidylglycerophosphatase and protein-tyrosine phosphatase 1 (PTPMT1)
7. PG(i-13:0/18:2(9Z,11Z)) + CDP-DG(i-20:0/i-13:0) => Cytidine monophosphate + CL(i-13:0/18:2(9Z,11Z)/i-20:0/i-13:0); catalysed by Cardiolipin synthase (CRLS1)

Linked pathways
Glycolysis via Dihydroxyacetone phosphate

Proteins
Phosphatidate cytidylyltransferase 2 (CDS2, O95674); Cardiolipin synthase (CRLS1, Q9UJA2); CDP-diacylglycerol--glycerol-3-phosphate 3-phosphatidyltransferase, mitochondrial (PGS1, Q32NB8); Glycerol-3-phosphate acyltransferase 1, mitochondrial (GPAM, Q9HCL2); Glycerol-3-phosphate dehydrogenase [NAD(+)], cytoplasmic (GPD1, P21695); Phosphatidylglycerophosphatase and protein-tyrosine phosphatase 1 (PTPMT1, Q8WUK0); 1-acyl-sn-glycerol-3-phosphate acyltransferase epsilon (AGPAT5, Q9NUQ2)

Metabolites
(9Z,11Z)-Octadecadienoyl-CoA; CDP-DG(i-13:0/18:2(9Z,11Z)); CDP-DG(i-20:0/i-13:0); CL(i-13:0/18:2(9Z,11Z)/i-20:0/i-13:0); Coenzyme A; Cytidine monophosphate; Cytidine triphosphate; Dihydroxyacetone phosphate; Glycerol 3-phosphate; Hydrogen Ion; Isotridecanoyl-CoA; LPA(i-13:0/0:0); NAD; NADH; PA(i-13:0/18:2(9Z,11Z)); PG(i-13:0/18:2(9Z,11Z)); PGP(i-13:0/18:2(9Z,11Z)); Phosphate; Pyrophosphate; Water

References
PMID 16678169, PMID 21173190, PMID 22409430, PMID 18238778, PMID 16460752, PMID 24549054, PMID 7772607, PMID 14702039, PMID 17974005